Lactobacillus parakefiri DSM 10551 (Tjmoutinho/Lactobacillus): Retinol metabolism
Organism: Lentilactobacillus parakefiri DSM 10551
4 reactions and 13 genes.
The model file names no subsystems; reactions are grouped by the subsystem or pathway that their identifiers have in BiGG, VMH, KEGG or MetaCyc, so a group may be only a fragment of its pathway.

1. Palmitoyl-CoA:retinol O-acyltransferase, EC 2.3.1.76
   Palmitoyl-CoA + Retinol <-> CoA + Retinol palmitate  (cytosol)
   Genes: 1423787_._3_._peg_._3810 or 1423787_._3_._peg_._3889

2. Acyl-CoA:retinol O-acyltransferase, EC 2.3.1.76
   Retinol + Acyl-CoA <-> CoA + H+ + Retinyl ester  (cytosol)
   Genes: 1423787_._3_._peg_._3810 or 1423787_._3_._peg_._3889

3. Retinol:NAD+ oxidoreductase, EC 1.1.1.1, 1.1.1.105
   NAD + Retinol <-> NADH + H+ + Retinal  (cytosol)
   Genes: 1423787_._3_._peg_._1233 or 1423787_._3_._peg_._2345 or 1423787_._3_._peg_._279 or 1423787_._3_._peg_._2973 or 1423787_._3_._peg_._3541 or 1423787_._3_._peg_._3673 or 1423787_._3_._peg_._3793 or 1423787_._3_._peg_._4182 or 1423787_._3_._peg_._4274 or 1423787_._3_._peg_._4275 or 1423787_._3_._peg_._4528

4. Palmitoyl-CoA:retinol O-acyltransferase, EC 2.3.1.76
   Palmitoyl-CoA + 11-cis-Retinol <-> CoA + 11-cis-Retinyl palmitate  (cytosol)
   Genes: 1423787_._3_._peg_._3810 or 1423787_._3_._peg_._3889